Arnold2014_fum2_Cold_Loopless_Rmax (HAHerrmann/FluxSamplingCol0Fum2): glycolysis
Organism: Arabidopsis thaliana
8 reactions and 28 genes.

- H2O, water + Glyceraldehyde 3-phosphate + NADP+ → H+, proton + 3-Phosphoglycerate + NADPH in the cytosol. GAP dehydrogenase (EC 1.2.1.9), encoded by ALDH11A3. Closed in the default model.
- ADP + Phosphoenolpyruvate + H+, proton → ATP + Pyruvate in the cytosol. Pyr kinase (EC 2.7.1.40), encoded by 4*(AT3G04050 or AT5G08570 or AT3G25960 or AT2G36580 or AT3G55650 or AT3G55810 or AT5G63680 or AT3G52990). Closed in the default model.
- Fructose 6-phosphate + ATP → ADP + H+, proton + Fructose 1,6-bisphosphate in the cytosol. 6-Phosphofructokinase (EC 2.7.1.11), encoded by PFK1 or PFK2 or PFK3 or PFK6 or PFK7. Closed in the default model.
- Fructose 6-phosphate + ATP → Fructose 1,6-bisphosphate + ADP + H+, proton in the chloroplast. 6-Phosphofructokinase (EC 2.7.1.11), encoded by PFK4 or PFK5. Closed in the default model.
- Phosphoenolpyruvate + ADP + H+, proton → ATP + Pyruvate in the chloroplast. Pyr kinase (EC 2.7.1.40), encoded by 4*(PKP-ALPHA) and 4*(PKP-BETA1 or PKp3). Closed in the default model.
- NAD+ + Orthophosphate + Glyceraldehyde 3-phosphate → H+, proton + NADH + 3-Phospho-D-glyceroyl phosphate in the chloroplast. GAP dehydrogenase (EC 1.2.1.12), encoded by 4*(GAPCP-1 or GAPCP-2). Closed in the default model.
- 3-Phosphoglycerate ⇌ 2-Phosphoglycerate in the chloroplast. PGA mutase (EC 5.4.2.1), encoded by AT1G22170 or PGM or iPGAM1.
- 2-Phosphoglycerate ⇌ H2O, water + Phosphoenolpyruvate in the chloroplast. Enolase (EC 4.2.1.11), encoded by 2*(ENO1 or LOS2).